L_helveticus_CNRZ32 (BioSystemsUM/lab_models): Cysteine Metabolism
Organism: an organism or community that the file does not name
4 reactions and 4 genes.
The model file names no subsystems; reactions are grouped by the subsystem or pathway that their identifiers have in BiGG, VMH, KEGG or MetaCyc, so a group may be only a fragment of its pathway.

1. 3',5'-bisphosphate nucleotidase (BPNT), EC 3.1.3.7, 3.1.3.97
   H2O + Adenosine 3,5-bisphosphate => AMP + Phosphate  (cytoplasm)
   Genes: LHE_RS21240

2. Serine O-acetyltransferase (SERAT), EC 2.3.1.30
   Acetyl-CoA + L-Serine => O-Acetyl-L-serine + CoA  (cytoplasm)
   Genes: LHE_RS18805 or LHE_RS13160

3. Cysteine synthase, thioredoxin (CYSS_trdrd), EC 2.5.1.47, 2.5.1.49, 4.2.99.8
   O-Acetyl-L-serine + Reduced thioredoxin + Thiosulfate <=> Acetate + L-Cysteine + H+ + Sulfite + Oxidized thioredoxin  (cytoplasm)
   Genes: LHE_RS13150

4. Cysteine synthase (CYSS), EC 2.5.1.47, 2.5.1.65
   O-Acetyl-L-serine + Hydrogen sulfide => Acetate + L-Cysteine + H+  (cytoplasm)
   Genes: LHE_RS13150